Cardiolipin Biosynthesis CL(a-13:0/i-13:0/i-16:0/i-14:0)[rac] (SMP0556792)

Organism: Bos taurus
Category: Metabolite Pathway / Metabolic
Propagated by homology from SMP0379674

Reactions among these elements:
1. Dihydroxyacetone phosphate + NADH => Glycerol 3-phosphate + NAD; catalysed by Glycerol-3-phosphate dehydrogenase [NAD(+)], cytoplasmic (GPD1)
2. Anteisotridecanoyl-CoA + Glycerol 3-phosphate => Coenzyme A + LysoPA(a-13:0/0:0); catalysed by Glycerol-3-phosphate acyltransferase
3. LysoPA(a-13:0/0:0) + Isotridecanoyl-CoA => PA(a-13:0/i-13:0) + Coenzyme A; catalysed by 1-Acyl-sn-glycerol-3-phosphate acyltransferase epsilon
4. Cytidine triphosphate + PA(a-13:0/i-13:0) => Pyrophosphate + CDP-DG(a-13:0/i-13:0); catalysed by Phosphatidate cytidylyltransferase 2
5. CDP-DG(a-13:0/i-13:0) + Glycerol 3-phosphate => PGP(a-13:0/i-13:0) + Cytidine monophosphate; catalysed by CDP-diacylglycerol--glycerol-3-phosphate 3-phosphatidyltransferase, mitochondrial

Proteins:
Glycerol-3-phosphate dehydrogenase [NAD(+)], cytoplasmic (GPD1, Q5EA88); Glycerol-3-phosphate dehydrogenase [NAD(+)], cytoplasmic (GPD1, Q2HJE6); Phosphatidate cytidylyltransferase 2 (CDS2, A0JNC1); CDP-diacylglycerol--glycerol-3-phosphate 3-phosphatidyltransferase, mitochondrial (PGS1, Q2KJ28); Glycerol-3-phosphate acyltransferase; 1-Acyl-sn-glycerol-3-phosphate acyltransferase epsilon; Phosphatidylglycerophosphatase and protein-tyrosine phosphatase 1; Cardiolipin synthase

Genes in the diagram:
GPAM, AGPAT4, PTPMT1, CRLS1

Metabolites:
Anteisotridecanoyl-CoA; CDP-DG(a-13:0/i-13:0); CDP-DG(i-16:0/i-14:0); Coenzyme A; Cytidine monophosphate; Cytidine triphosphate; Dihydroxyacetone phosphate; Glycerol 3-phosphate; Hydrogen Ion; Isotridecanoyl-CoA; LysoPA(a-13:0/0:0); NAD; NADH; PA(a-13:0/i-13:0); PG(16:0/16:0); PGP(a-13:0/i-13:0); Phosphate; Pyrophosphate; Water

Description:
Cardiolipin (CL) is an important component of the inner mitochondrial membrane where it constitutes about 20% of the total lipid composition. It is essential for the optimal function of numerous enzymes that are involved in mitochondrial energy metabolism (Wikipedia). Cardiolipin biosynthesis occurs mainly in the mitochondria, but there also exists an alternative synthesis route for CDP-diacylglycerol that takes place in the endoplasmic reticulum. This second route may supplement this pathway. All membrane-localized enzymes are coloured dark green in the image. First, dihydroxyacetone phosphate (or glycerone phosphate) from glycolysis is used by the cytosolic enzyme glycerol-3-phosphate dehydrogenase [NAD(+)] to synthesize sn-glycerol 3-phosphate. Second, the mitochondrial outer membrane enzyme glycerol-3-phosphate acyltransferase esterifies an acyl-group to the sn-1 position of sn-glycerol 3-phosphate to form 1-acyl-sn-glycerol 3-phosphate (lysophosphatidic acid or LPA). Third, the enzyme 1-acyl-sn-glycerol-3-phosphate acyltransferase converts LPA into phosphatidic acid (PA or 1,2-diacyl-sn-glycerol 3-phosphate) by esterifying an acyl-group to the sn-2 position of the glycerol backbone. PA is then transferred to the inner mitochondrial membrane to continue cardiolipin synthesis. Fourth, magnesium-dependent phosphatidate cytidylyltransferase catalyzes the conversion of PA into CDP-diacylglycerol. Fifth, CDP-diacylglycerol--glycerol-3-phosphate 3-phosphatidyltransferase synthesizes phosphatidylglycerophosphate (PGP). Sixth, phosphatidylglycerophosphatase and protein-tyrosine phosphatase dephosphorylates PGP to form phosphatidylglycerol (PG). Last, cardiolipin synthase catalyzes the synthesis of cardiolipin by transferring a phosphatidyl group from a second CDP-diacylglycerol to PG. It requires a divalent metal cation cofactor.

References:
PMID 16305752, PMID 16276094, PMID 19393038